Cardiolipin Biosynthesis CL(20:5(5Z,8Z,11Z,14Z,17Z)/18:2(9Z,12Z)/22:5(4Z,7Z,10Z,13Z,16Z)/18:4(6Z,9Z,12Z,15Z)) (SMP0325218)

Organism: Mus musculus
Category: Metabolite Pathway / Metabolic

Summary:
Cardiolipin (CL) is an important component of the inner mitochondrial membrane where it constitutes about 20% of the total lipid composition. It is essential for the optimal function of numerous enzymes that are involved in mitochondrial energy metabolism (Wikipedia). Cardiolipin biosynthesis occurs mainly in the mitochondria, but there also exists an alternative synthesis route for CDP-diacylglycerol that takes place in the endoplasmic reticulum. This second route may supplement this pathway. All membrane-localized enzymes are coloured dark green in the image. First, dihydroxyacetone phosphate (or glycerone phosphate) from glycolysis is used by the cytosolic enzyme glycerol-3-phosphate dehydrogenase [NAD(+)] to synthesize sn-glycerol 3-phosphate. Second, the mitochondrial outer membrane enzyme glycerol-3-phosphate acyltransferase esterifies an acyl-group to the sn-1 position of sn-glycerol 3-phosphate to form 1-acyl-sn-glycerol 3-phosphate (lysophosphatidic acid or LPA). Third, the enzyme 1-acyl-sn-glycerol-3-phosphate acyltransferase converts LPA into phosphatidic acid (PA or 1,2-diacyl-sn-glycerol 3-phosphate) by esterifying an acyl-group to the sn-2 position of the glycerol backbone. PA is then transferred to the inner mitochondrial membrane to continue cardiolipin synthesis. Fourth, magnesium-dependent phosphatidate cytidylyltransferase catalyzes the conversion of PA into CDP-diacylglycerol. Fifth, CDP-diacylglycerol--glycerol-3-phosphate 3-phosphatidyltransferase synthesizes phosphatidylglycerophosphate (PGP). Sixth, phosphatidylglycerophosphatase and protein-tyrosine phosphatase dephosphorylates PGP to form phosphatidylglycerol (PG). Last, cardiolipin synthase catalyzes the synthesis of cardiolipin by transferring a phosphatidyl group from a second CDP-diacylglycerol to PG. It requires a divalent metal cation cofactor.

References:
PMID 3027100, PMID 3755721, PMID 3015943, PMID 1721057, PMID 16682971, PMID 16141072